Rpom_02 (C-CoMP-STC/rpom-fba): ectoine degradation
Organism: an organism or community that the file does not name
3 reactions.
The model file names no subsystems; reactions are grouped by the subsystem or pathway that their identifiers have in BiGG, VMH, KEGG or MetaCyc, so a group may be only a fragment of its pathway.

1. R09800 (RXN-18397), EC 3.5.4.44
   ectoine + H2O => (2S)-2-acetamido-4-aminobutanoate  (cytosol)

2. N2-acetyl-L-2,4-diaminobutanoate amidohydrolase (RXN-18396), EC 3.5.1.125
   (2S)-2-acetamido-4-aminobutanoate + H2O => acetate + L-2,4-diaminobutanoate  (cytosol)

3. L-Aspartate-4-semialdehyde:NAD+ oxidoreductase (RXN-18427), EC 1.2.1.-
   L-aspartate 4-semialdehyde + NAD+ + H2O => L-aspartate + NADH + 2 H+  (cytosol)